# Sulfur metabolism - Xanthomonas sp. SI
KEGG pathway xai00920
Organism: Xanthomonas sp. SI (Prokaryotes > Bacteria > other Gammaproteobacteria > Xanthomonas)
Genes are placed on KEGG's reference pathway by orthology. The organism may not use every step.
Only part of this genome's gene assignments is listed here.
Class: Metabolism > Energy metabolism

Assimilatory sulfate reduction, sulfate => H2S (module M00176, complete in this genome):
(1) Sulfate <=> Adenylyl sulfate. ATP + Sulfate <=> Diphosphate + Adenylyl sulfate (R00529, EC 2.7.7.4). Catalysed by bifunctional enzyme CysN/CysC: HEP75_01025; sulfate adenylyltransferase subunit 2: HEP75_01024.
(2) Adenylyl sulfate => 3'-Phosphoadenylyl sulfate. ATP + Adenylyl sulfate <=> ADP + 3'-Phosphoadenylyl sulfate (R00509, EC 2.7.1.25). Catalysed by bifunctional enzyme CysN/CysC: HEP75_01025.
(3) 3'-Phosphoadenylyl sulfate => Sulfite. Thioredoxin + 3'-Phosphoadenylyl sulfate <=> Thioredoxin disulfide + Sulfite + Adenosine 3',5'-bisphosphate (R02021, EC 1.8.4.8). Catalysed by phosphoadenosine phosphosulfate reductase: HEP75_01021.
(4) Sulfite <=> Hydrogen sulfide. Hydrogen sulfide + 3 NADP+ + 3 H2O <=> Sulfite + 3 NADPH + 3 H+ (R00858, EC 1.8.1.2). Catalysed by sulfite reductase (NADPH) flavoprotein alpha-component: HEP75_00375, HEP75_01023, HEP75_01361; sulfite reductase (NADPH) hemoprotein beta-component: HEP75_01022.

Further reactions:
3-(Methylthio)propanoyl-CoA => 3-(Methylthio)acryloyl-CoA. 3-(Methylthio)propanoyl-CoA + Acceptor <=> 3-(Methylthio)acryloyl-CoA + Reduced acceptor (R11130, EC 1.3.99.41). Catalysed by 3-(methylsulfanyl)propanoyl-CoA dehydrogenase: HEP75_01746.
O-Acetyl-L-serine + Hydrogen sulfide => L-Cysteine. O-Acetyl-L-serine + Hydrogen sulfide <=> L-Cysteine + Acetate (R00897, EC 2.5.1.47). Catalysed by cysteine synthase: cysK (HEP75_01010), HEP75_03643.
3'-Phosphoadenylyl sulfate => Adenylyl sulfate. 3'-Phosphoadenylyl sulfate + H2O <=> Adenylyl sulfate + Orthophosphate (R00508, EC 3.1.3.7). Catalysed by 3'(2'), 5'-bisphosphate nucleotidase: HEP75_01235.
O-Succinyl-L-homoserine + Hydrogen sulfide => Succinate + L-Homocysteine. O-Succinyl-L-homoserine + Hydrogen sulfide <=> L-Homocysteine + Succinate (R01288, EC 2.5.1.48). Catalysed by cystathionine gamma-synthase: HEP75_01268.
Thiosulfate => Sulfite. Thiosulfate + Cyanide ion <=> Sulfite + Thiocyanate (R01931, EC 2.8.1.1). Catalysed by thiosulfate/3-mercaptopyruvate sulfurtransferase: HEP75_01613.
L-Homoserine => O-Succinyl-L-homoserine. Succinyl-CoA + L-Homoserine <=> CoA + O-Succinyl-L-homoserine (R01777, EC 2.3.1.46). Catalysed by homoserine O-acetyltransferase/O-succinyltransferase: HEP75_01267, HEP75_01961.

Other genes on the map:
HEP75_03216: sulfate ABC transporter ATP-binding protein [K02045; EC 7.3.2.3]
HEP75_03218: sulfate ABC transporter permease subunit CysT [K02046]
HEP75_03217: sulfate ABC transporter permease subunit CysW [K02047]
HEP75_03219: sulfate ABC transporter substrate-binding protein [K23163]

Modules complete in this genome:
Assimilatory sulfate reduction, sulfate => H2S (M00176)
